One subsystem of 2_gapfilling_blastp (AuReMe/MeneVal), a genome-scale metabolic model of an organism or community that the file does not name: 3 reactions and 5 genes.

1. Galactokinase
   α-D-galactopyranose + ATP <=> H+ + α-D-galactose 1-phosphate + ADP  (cytosol)
   Genes: (c2570) or (c0833)

2. Galactose-1-phosphate uridylyltransferase
   H+ + UTP + α-D-galactose 1-phosphate <=> UDP-α-D-galactose + diphosphate  (cytosol)
   Genes: c0834

3. UDP-glucose 4-epimerase
   UDP-α-D-glucose <=> UDP-α-D-galactose  (cytosol)
   Genes: (c0835 and c2560) or (c2560) or (c0835)

Subsystem: D-galactose detoxification